Organism: Saccharomyces cerevisiae S288C
Source: YMDB

## Proteins
Probable 1-acyl-sn-glycerol-3-phosphate acyltransferase (SLC1, YDL052C, P33333); Glycerol-3-phosphate O-acyltransferase 1 (GPT1, YBL011W, P32784); Glycerol-3-phosphate O-acyltransferase 2 (GPT2, YKR067W, P36148); Lysophospholipid acyltransferase (ALE1, YOR175C, Q08548); CDP-diacylglycerol--glycerol-3-phosphate 3-phosphatidyltransferase (PGS1, YCL004W, P25578); Phosphatidate cytidylyltransferase (CDS1, YBR029C, P38221); Cardiolipin synthase (CRD1, YDL142C, Q07560); Lipase 5 (TGL5, YOR081C, Q12043); Lipase 4 (TGL4, YKR089C, P36165); Phosphatidylglycerophosphatase GEP4, mitochondrial (GEP4, YHR100C, P38812); Taz1p (N1NWI7); Cld1p (N1P9W4); Mitochondrial distribution and morphology protein 35 (MDM35, YKL053C-A, O60200); Mitochondrial distribution and morphology protein 10 (MDM10, YAL010C, P18409); Maintenance of mitochondrial morphology protein 1 (MMM1, YLL006W, P41800); Mitochondrial distribution and morphology protein 34 (MDM34, YGL219C, P53083); Phosphatidate cytidylyltransferase, mitochondrial (TAM41, YGR046W, P53230); Protein UPS1, mitochondrial (UPS1, YLR193C, Q05776); Lysophosphatidic acid:oleoyl-CoA acyltransferase 1 (LOA1, YPR139C, Q06508); Mitochondrial distribution and morphology protein 12 (MDM12, YOL009C, Q92328)

## Metabolites
Coenzyme A; Glycerol 3-phosphate; Pyrophosphate; LPA(16:0/0:0); Cytidine triphosphate; Palmityl-CoA; Dihydroxyacetone phosphate; Cytidine monophosphate; NADPH; NADP; hexadec-2-enoyl-CoA; palmitoyl-CoA; hydron; water; phosphate; PA(16:0/16:1(9Z)); CL(12:0/12:0/15:1(11Z)/25:1(11Z)); 1-MLCL(0:0/16:0/16:0/16:0); 2-MLCL(16:0/16:0/16:0/0:0); CDP-DG(12:0/12:0); CDP-DG(15:1(11Z)/25:1(11Z)); PA(12:0/12:0); PG(12:0/12:0); Glycerone phosphate; PGP(12:0/12:0)

## Reactions of these enzymes among the pathway's metabolites
1. PA(12:0/12:0) + Hydrogen Ion + Cytidine triphosphate => Pyrophosphate + CDP-DG(12:0/12:0); enzyme: Phosphatidate cytidylyltransferase (CDS1), Phosphatidate cytidylyltransferase, mitochondrial (TAM41)
2. CDP-DG(12:0/12:0) + Glycerol 3-phosphate => PGP(12:0/12:0) + Hydrogen Ion + Cytidine monophosphate; enzyme: CDP-diacylglycerol--glycerol-3-phosphate 3-phosphatidyltransferase (PGS1)
3. PGP(12:0/12:0) + Water => Phosphate + PG(12:0/12:0); enzyme: Phosphatidylglycerophosphatase GEP4, mitochondrial (GEP4)
4. PG(12:0/12:0) + CDP-DG(15:1(11Z)/25:1(11Z)) => Cytidine monophosphate + Hydrogen Ion + CL(12:0/12:0/15:1(11Z)/25:1(11Z)); enzyme: Cardiolipin synthase (CRD1)
5. CL(12:0/12:0/15:1(11Z)/25:1(11Z)) => 1-MLCL(0:0/16:0/16:0/16:0); enzyme: Cld1p (N1P9W4)
6. 2-MLCL(16:0/16:0/16:0/0:0) => CL(12:0/12:0/15:1(11Z)/25:1(11Z)); enzyme: Taz1p (N1NWI7)

Pathway: Cardiolipin Biosynthesis CL(12:0/12:0/15:1(11Z)/25:1(11Z)) (PW005938)